Benzoate degradation in Dialister invisus DSM 15470
Subsystem of 592028.3 (emmamglass/ProbioticsAndWomensHealth), a genome-scale metabolic model of Dialister invisus DSM 15470. It holds 4 reactions and 3 genes.
The model file names no subsystems; reactions are grouped by the subsystem or pathway that their identifiers have in BiGG, VMH, KEGG or MetaCyc, so a group may be only a fragment of its pathway.
The model names genes by KEGG entries, such as vbc:C5Q97_18630. These are probably homologs, not this organism's own genes.

1. 4-Carboxymuconolactone carboxy-lyase, EC 4.1.1.44
   4-Carboxymuconolactone + H+ -> 3-oxoadipate-enol-lactone + CO2  (cytosol)
   Genes: vbc:C5Q97_18630

2. Catechol:oxygen 2,3-oxidoreductase(decyclizing), EC 1.13.11.2
   Catechol + O2 -> 2-Hydroxymuconic semialdehyde + H+  (cytosol)
   Genes: ial:IALB_2860

3. 2,3-dihydroxybenzenesulfonate 2,3-dioxygenase, EC 1.13.11.2
   3-Sulfocatechol + H2O + O2 -> Sulfite + 2-Hydroxymuconate + 2 H+  (cytosol)
   Genes: ial:IALB_2860

4. 4-oxalocrotonate tautomerase, EC 5.3.2.-, 5.3.2.6
   2-Hydroxymuconate <-> 4-Oxalocrotonate  (cytosol)
   Genes: gpi:GPICK_14000

Genes: vbc:C5Q97_18630, ial:IALB_2860, gpi:GPICK_14000